Pathway: Protein export - Vibrio sp. dhg
KEGG pathway vid03060
Organism: Vibrio sp. dhg (Prokaryotes > Bacteria > other Gammaproteobacteria > Vibrio)
The steps and any description are KEGG's general ones. This genome's genes are matched to them by orthology.
Only part of this genome's gene assignments is listed here.
Class: Genetic Information Processing > Folding, sorting and degradation

Genes
  ffs (DBX26_04635): signal recognition particle 4.5S RNA [K01983]
  DBX26_02175: preprotein translocase subunit SecA [K03070; EC 7.4.2.8]
  secF (DBX26_02810): preprotein translocase subunit SecF [K03074]
  secF (DBX26_19275): preprotein translocase subunit SecF [K03074]
  lepB (DBX26_12615): (GenBank) signal peptidase I [K03100; EC 3.4.21.89]
  DBX26_02480: lipoprotein signal peptidase [K03101; EC 3.4.23.36]
  DBX26_12365: signal recognition particle protein [K03106; EC 3.6.5.4]
  DBX26_14770: signal recognition particle-docking protein FtsY [K03110]
  tatC (DBX26_00255): sec-independent protein translocase protein TatC [K03118]
  DBX26_15430: membrane protein insertase YidC [K03217]
